Pathway: Mycolic acid biosynthesis - Candidatus Moranella endobia PCVAL
KEGG pathway meo00074
Organism: Candidatus Moranella endobia PCVAL (Prokaryotes > Bacteria > Enterobacteria > Moranella)
The steps and any description are KEGG's general ones. This genome's genes are matched to them by orthology.
Only part of this genome's gene assignments is listed here.
Class: Metabolism > Lipid metabolism

Mycolic acids are alpha-alkyl, beta-hydroxy long-chain fatty acids, which are essential components of the cell walls of mycobacteria and related bacteria such as Nocardia and Rhodococcus. The structures of mycolic acids are composed of a meromycolic chain and an alpha-branch. Functional groups and carbon chain lengths vary depending on the genus, species and strain levels of bacteria. Corynebacteria also synthesize mycolic acids, called corynomycolic acids, which are shorter and less modified than mycobacterial mycolic acids. In mycobacteria, the biosynthetic pathway starts with de novo synthesis and elongation of fatty acids by FAS I and FAS II, respectively. FAS II products undergo further elongation, desaturation and modification to produce meromycolic acids, while carboxylation of very-long-chain acyl-CoA further elongated by FAS I yields carboxyacyl-CoA (alpha-branch). Mycolic beta-ketoester formed by condensation of the activated meromycolic chain and the carboxylated acyl chain, upon reduction, leads to the mature mycolate, TMM (trehalose monomycolate). Mycolyltransferase (Ag85) then catalyzes the transfer of a mycolate from TMM to the cell wall arabinogalactan and to other TMMs to form mAGP and TDM (trehalose dimycolate), respectively.

## Reactions
* Malonyl-CoA + Acyl-carrier protein => Malonyl-[acyl-carrier protein]. Malonyl-CoA + Acyl-carrier protein <=> CoA + Malonyl-[acyl-carrier protein] (R01626, EC 2.3.1.39). Catalysed by [acyl-carrier-protein] S-malonyltransferase: fabD (MPC_463).
* Apo-[acyl-carrier protein] => Acyl-carrier protein. CoA + Apo-[acyl-carrier protein] <=> Adenosine 3',5'-bisphosphate + Acyl-carrier protein (R01625, EC 2.7.8.7). Catalysed by holo-[acyl-carrier protein] synthase: acpS (MPC_093), acpS (MPC_312).
